BIFIDOSHUNT2 in an organism or community that the file does not name
Subsystem of miBC2022_Anaerotardibacter_muris_CLA_AA_M13-draft (thh32/MiMiC2), a genome-scale metabolic model of an organism or community that the file does not name. It holds 13 reactions and 8 genes.

- ATP + Acetate ⇌ ADP + Acetylphosphate in the cytosol. ATP:acetate phosphotransferase (EC 2.7.2.15, 2.7.2.1), encoded by NODE_1_length_475860_cov_74.251346_102922_104127 or NODE_3_length_236490_cov_50.923722_112778_113968.
- 2-Phospho-D-glycerate ⇌ H2O + Phosphoenolpyruvate in the cytosol. 2-phospho-D-glycerate hydro-lyase (phosphoenolpyruvate-forming) (EC 4.2.1.11), encoded by NODE_2_length_297936_cov_54.711142_126005_124716.
- NAD + L-Lactate ⇌ Pyruvate + H+ + NADH in the cytosol. (S)-Lactate:NAD+ oxidoreductase (EC 1.1.1.27), encoded by NODE_6_length_118137_cov_52.787489_92848_93759.
- D-glucose-6-phosphate ⇌ D-fructose-6-phosphate in the cytosol. D-glucose-6-phosphate aldose-ketose-isomerase (EC 5.3.1.9), no gene assigned.
- Glyceraldehyde3-phosphate + Sedoheptulose7-phosphate ⇌ D-fructose-6-phosphate + D-Erythrose4-phosphate in the cytosol. sedoheptulose-7-phosphate:D-glyceraldehyde-3-phosphate glyceronetransferase (EC 2.2.1.2), encoded by NODE_6_length_118137_cov_52.787489_80604_81251.
- beta-D-Glucose 6-phosphate ⇌ D-fructose-6-phosphate in the cytosol. beta-D-Glucose 6-phosphate ketol-isomerase (EC 5.3.1.9), no gene assigned.
- Phosphate + NAD + Glyceraldehyde3-phosphate ⇌ H+ + NADH + 1,3-Bisphospho-D-glycerate in the cytosol. D-Glyceraldehyde-3-phosphate:NAD+ oxidoreductase(phosphorylating) (EC 1.2.1.12), encoded by NODE_3_length_236490_cov_50.923722_95657_96646.
- ATP + 3-Phosphoglycerate ⇌ ADP + 1,3-Bisphospho-D-glycerate in the cytosol. ATP:3-phospho-D-glycerate 1-phosphotransferase (EC 2.7.2.3), encoded by NODE_3_length_236490_cov_50.923722_96784_97950.
- 2-Phospho-D-glycerate ⇌ 3-Phosphoglycerate in the cytosol. 2-Phospho-D-glycerate 2,3-phosphomutase (EC 5.4.2.12), encoded by NODE_3_length_236490_cov_50.923722_98782_100302.
- D-glucose-6-phosphate ⇌ beta-D-Glucose 6-phosphate in the cytosol. alpha-D-Glucose 6-phosphate ketol-isomerase (EC 5.3.1.9), no gene assigned.
- NAD + 3-Mercaptolactate ⇌ H+ + NADH + Mercaptopyruvate in the cytosol. 3-Mercaptolactate:NAD+ oxidoreductase (EC 1.1.1.27), encoded by NODE_6_length_118137_cov_52.787489_92848_93759.
- 3-Phospho-D-erythronate ⇌ H2O + Phosphoenol-4-deoxy-3-tetrulosonate in the cytosol. 3-Phospho-D-erythronate hydro-lyase (EC 4.2.1.11), encoded by NODE_2_length_297936_cov_54.711142_126005_124716.
- 6-O-phosphonato-alpha-D-glucopyranose ⇌ 6-O-phosphonato-beta-D-fructofuranose in the cytosol. alpha-D-Glucose 6-phosphate ketol-isomerase (EC 5.3.1.9), no gene assigned.

Genes: NODE_1_length_475860_cov_74.251346_102922_104127, NODE_3_length_236490_cov_50.923722_112778_113968, NODE_2_length_297936_cov_54.711142_126005_124716, NODE_6_length_118137_cov_52.787489_92848_93759, NODE_3_length_236490_cov_50.923722_95657_96646, NODE_3_length_236490_cov_50.923722_96784_97950, NODE_3_length_236490_cov_50.923722_98782_100302, NODE_6_length_118137_cov_52.787489_80604_81251